# De Novo Triacylglycerol Biosynthesis TG(i-20:0/a-25:0/i-21:0) (SMP0147817, PW149486)

Organism: Mus musculus
Category: Metabolite Pathway / Metabolic
Propagated by homology from PW041260

## Reactions among these elements
1. Dihydroxyacetone phosphate + NADH => Glycerol 3-phosphate + NAD; enzyme: Glycerol-3-phosphate dehydrogenase [NAD(+)], cytoplasmic (Gpd1)
2. Isoeicosanoyl-CoA + Glycerol 3-phosphate => Coenzyme A + LysoPA(i-20:0/0:0); enzyme: Glycerol-3-phosphate acyltransferase (Gpam)
3. LysoPA(i-20:0/0:0) + Anteisopentacosanoyl-CoA => Coenzyme A + PA(i-20:0/a-25:0); enzyme: 1-Acyl-sn-glycerol-3-phosphate acyltransferase
4. PA(i-20:0/a-25:0) + Water => DG(i-20:0/a-25:0/0:0) + Phosphate; enzyme: Phosphatidate phosphatase
5. DG(i-20:0/a-25:0/0:0) + Isoheneicosanoyl-CoA => TG(i-20:0/a-25:0/i-21:0) + Coenzyme A; enzyme: Diacylglycerol O-acyltransferase

## Proteins
Glycerol-3-phosphate dehydrogenase [NAD(+)], cytoplasmic (Gpd1, P13707)

## Metabolites
Anteisopentacosanoyl-CoA; Coenzyme A; DG(i-20:0/a-25:0/0:0); Dihydroxyacetone phosphate; Glycerol 3-phosphate; Hydrogen Ion; Isoeicosanoyl-CoA; Isoheneicosanoyl-CoA; LysoPA(i-20:0/0:0); NAD; NADH; PA(i-20:0/a-25:0); Phosphate; TG(i-20:0/a-25:0/i-21:0); Water

## Summary
A triglyceride (TG, triacylglycerol, TAG, or triacylglyceride) is an ester derived from glycerol and three fatty acids. Triglycerides are the main constituents of body fat in humans and other animals, as well as vegetable fat. They are also present in the blood to enable the bidirectional transference of adipose fat and blood glucose from the liver, and are a major component of human skin oils. (Wikipedia) De novo biosynthesis of triglycerides is also known as the phosphatidic acid pathway, and it is mainly associated with the liver and adipose tissue. All membrane-localized enzymes are coloured dark green in the image. First, dihydroxyacetone phosphate (or glycerone phosphate) from glycolysis is used by the cytosolic enzyme glycerol-3-phosphate dehydrogenase [NAD(+)] to synthesize sn-glycerol 3-phosphate. Second, the mitochondrial outer membrane enzyme glycerol-3-phosphate acyltransferase esterifies an acyl-group to the sn-1 position of sn-glycerol 3-phosphate to form 1-acyl-sn-glycerol 3-phosphate (lysophosphatidic acid or LPA). The next three steps are localized to the endoplasmic reticulum membrane. The enzyme 1-acyl-sn-glycerol-3-phosphate acyltransferase converts LPA into phosphatidic acid (1,2-diacyl-sn-glycerol 3-phosphate) by esterifying an acyl-group to the sn-2 position of the glycerol backbone. Next, magnesium-dependent phosphatidate phosphatase catalyzes the conversion of phosphatidic acid into diacylglycerol. Last, the enzyme diacylglycerol O-acyltransferase synthesizes triacylglycerol from diacylglycerol and a fatty acyl-CoA.

## References
PMID 3027100, PMID 3755721, PMID 3015943, PMID 1721057, PMID 16682971, PMID 16141072, PMID 9299423, PMID 14656967, PMID 15367102, PMID 11792863, PMID 11138012, PMID 9789033